AGORA2 Escherichia coli B799: Pyrimidine catabolism
Organism: Escherichia coli B799
16 reactions and 18 genes.

1. ATP:2-deoxy-5-hydroxymethylcytidine-5-diphosphate phosphotransferase
   2-Deoxy-5-hydroxymethylcytidine-5-diphosphate + ATP <-> 2-Deoxy-5-hydroxymethylcytidine-5-triphosphate + ADP  (cytosol)
   Genes: WP_000963837.1

2. Cytosine Deaminase, EC 3.5.4.1
   cytosine + H2O + H+ -> Ammonium + uracil  (cytosol)
   Genes: ESTG_RS02785 or WP_001299008.1

3. Pyrimidine-Nucleoside Phosphorylase (Uracil), EC 2.4.2.2, 2.4.2.3
   phosphate + Uridine <-> alpha-D-Ribose 1-phosphate + uracil  (cytosol)
   Genes: ESTG_RS12310 or WP_000045180.1

4. dCTP aminohydrolase (dUMP-forming)
   dCTP + 2 H2O -> dUMP + Ammonium + Diphosphate  (cytosol)
   Genes: WP_000553559.1 or ESTG_RS21840

5. 5-Nucleotidase (dUMP), EC 3.1.3.5, 3.1.3.89
   dUMP + H2O -> Deoxyuridine + phosphate  (cytosol)
   Genes: ESTG_RS02110 or ESTG_RS18320

6. Dihydropyrimidinase (5, 6-Dihydrouracil), EC 3.5.2.2
   5,6-dihydrouracil + H2O -> N-carbamoyl-beta-alaninate + H+  (cytosol)
   Genes: ESTG_RS05785

7. Dihydropyrimidinase (Dihydrothymine), EC 3.5.2.2
   5,6-dihydrothymine + H2O -> 3-Ureidoisobutyrate + H+  (cytosol)
   Genes: ESTG_RS05785

8. DUTP Diphosphatase, EC 3.6.1.-, 3.6.1.23, 3.6.1.9
   dUTP + H2O -> dUMP + H+ + Diphosphate  (cytosol)
   Genes: (ESTG_RS13405 or WP_000976070.1) or (WP_001406224.1 or WP_001305111.1 or ESTG_RS16195)

9. 5-Methylcytosine aminohydrolase, EC 3.5.4.1
   5-Methylcytosine + H2O + H+ -> Ammonium + Thymine  (cytosol)
   Genes: ESTG_RS02785 or WP_001299008.1

10. Thymidine Phosphorylase, EC 2.4.2.2, 2.4.2.4
   phosphate + Thymidine <-> 2-Deoxy-D-ribose 1-phosphate + Thymine  (cytosol)
   Genes: ESTG_RS04750 or WP_000477808.1

11. 5-Nucleotidase (UMP), EC 3.1.3.5
   H2O + UMP -> phosphate + Uridine  (cytosol)
   Genes: ESTG_RS02110

12. 5-Nucleotidase (dCMP), EC 3.1.3.5, 3.1.3.89
   dCMP + H2O -> Deoxycytidine + phosphate  (cytosol)
   Genes: ESTG_RS02110

13. Deoxycytidine Deaminase, EC 3.5.4.5
   Deoxycytidine + H2O + H+ -> Deoxyuridine + Ammonium  (cytosol)
   Genes: (ESTG_RS21840 or WP_000553559.1) or ESTG_RS01900

14. 5-Nucleotidase (CMP), EC 3.1.3.5, 3.1.3.91
   CMP + H2O -> Cytidine + phosphate  (cytosol)
   Genes: ESTG_RS02110

15. Cytidine Deaminase, EC 3.5.4.5
   Cytidine + H2O + H+ -> Ammonium + Uridine  (cytosol)
   Genes: (WP_000553559.1 or ESTG_RS21840) or ESTG_RS01900

16. 5-Nucleotidase (dTMP), EC 3.1.3.35, 3.1.3.5, 3.1.3.89
   dTMP + H2O -> phosphate + Thymidine  (cytosol)
   Genes: ESTG_RS02110